Porphyrin and chlorophyll metabolism in Frateuria aurantia (strain ATCC 33424 / DSM 6220 / NBRC 3245 / NCIMB 13370)
Subsystem of Path2Models BMID000000140422, a genome-scale metabolic model of Frateuria aurantia (strain ATCC 33424 / DSM 6220 / NBRC 3245 / NCIMB 13370). It holds 47 reactions and 36 genes.
The model assigns no subsystems; reactions are grouped by the KEGG pathway of their KEGG reaction, so a group may be only a fragment of its pathway. Arrows are two-way because the pipeline did not curate directions.

1. protoheme IX farnesyltransferase, EC 2.5.1.-
   H2O + heme b + Farnesyl diphosphate <-> diphosphate(3-) + ferroheme o  (intracellular)
   Genes: Fraau_2736

2. R07412
   ferroheme o <-> heme a  (intracellular)
   Genes: Fraau_2737

3. L-glutamate:tRNA(Glu) ligase (AMP-forming), EC 6.1.1.17, 6.1.1.24
   ATP + L-glutamate + tRNA(Glu) <-> diphosphate(3-) + AMP + L-glutamyl-tRNA(Glu)  (intracellular)
   Genes: Fraau_0924

4. L-glutamate-semialdehyde: NADP+ oxidoreductase(L-glutamyl-tRNA(Glu)-forming), EC 1.2.1.70
   H(+) + NADPH + L-glutamyl-tRNA(Glu) <-> (S)-4-amino-5-oxopentanoic acid zwitterion + NADP(+) + tRNA(Glu)  (intracellular)
   Genes: Fraau_0596

5. (S)-4-Amino-5-oxopentanoate 4,5-aminomutase, EC 5.4.3.8
   5-aminolevulinate <-> (S)-4-amino-5-oxopentanoic acid zwitterion  (intracellular)
   Genes: Fraau_0512

6. R05812, EC 1.3.1.54
   H(+) + cobalt-precorrin-6A + NADPH <-> NADP(+) + cobalt-dihydro-precorrin 6  (intracellular)
   Genes: Fraau_1288

7. precorrin-6Y:NADP+ oxidoreductase, EC 1.3.1.54
   H(+) + H(+) + precorrin-6A + NADPH <-> NADP(+) + precorrin-6B  (intracellular)
   Genes: Fraau_1288

8. S-Adenosyl-L-methionine:1-precorrin-6Y C5,15-methyltransferase (C-12-decarboxylating), EC 2.1.1.132
   2 H(+) + CO(2) + precorrin-8X(7-) + 2 S-adenosyl-L-homocysteine <-> 2 S-adenosyl-L-methionine + precorrin-6B  (intracellular)
   Genes: Fraau_1286

9. coproporphyrinogen-III:S-adenosyl-L-methionine oxidoreductase(decarboxylating), EC 1.3.99.22
   2 CO(2) + 2 5'-deoxyadenosine + protoporphyrinogen(2-) + 2 L-methionine zwitterion <-> 2 S-adenosyl-L-methionine + coproporphyrinogen III(4-)  (intracellular)
   Genes: Fraau_0408 or Fraau_0084

10. S-adenosyl-L-methionine:uroporphyrin-III C-methyltransferase, EC 2.1.1.107
   H(+) + 2 S-adenosyl-L-homocysteine + dihydrosirohydrochlorin <-> 2 S-adenosyl-L-methionine + uroporphyrinogen III(8-)  (intracellular)
   Genes: Fraau_2925 or Fraau_2955

11. S-adenosyl-L-methionine:cobalt-factor-II C20-methyltransferase, EC 2.1.1.151
   H(+) + S-adenosyl-L-homocysteine + cobalt-factor III <-> S-adenosyl-L-methionine + cobalt-sirohydrochlorin  (intracellular)
   Genes: Fraau_1283

12. R05809, EC 2.1.1.131
   S-adenosyl-L-homocysteine + cobalt-precorrin 4 <-> S-adenosyl-L-methionine + cobalt-precorrin 3  (intracellular)
   Genes: Fraau_1282

13. cobalt-precorrin-4 methyltransferase, EC 2.1.1.133
   H(+) + S-adenosyl-L-homocysteine + cobalt-precorrin 5 <-> S-adenosyl-L-methionine + cobalt-precorrin 4  (intracellular)
   Genes: Fraau_1289

14. S-adenosyl-L-methionine:precorrin-4 C20-methyltransferase, EC 2.1.1.130
   H(+) + precorrin-3A(7-) + S-adenosyl-L-homocysteine <-> S-adenosyl-L-methionine + dihydrosirohydrochlorin  (intracellular)
   Genes: Fraau_1283

15. S-adenosyl-L-methionine:precorrin-3B C17-methyltransferase, EC 2.1.1.131
   2 H(+) + precorrin-4(8-) + S-adenosyl-L-homocysteine <-> precorrin-3B(7-) + S-adenosyl-L-methionine  (intracellular)
   Genes: Fraau_1282

16. S-adenosyl-L-methionine:precorrin-4 C11 methyltransferase, EC 2.1.1.133
   H(+) + precorrin-5(8-) + S-adenosyl-L-homocysteine <-> precorrin-4(8-) + S-adenosyl-L-methionine  (intracellular)
   Genes: Fraau_1289

17. R05219, EC 2.1.1.152
   2 H(+) + precorrin-6A + S-adenosyl-L-homocysteine + acetate <-> precorrin-5(8-) + S-adenosyl-L-methionine + H2O  (intracellular)
   Genes: Fraau_1604

18. S-adenosyl-L-methionine:cobalt-precorrin-5B (C1)-methyltransferase, EC 2.1.1.195
   2 H(+) + S-adenosyl-L-homocysteine + cobalt-precorrin-6A <-> S-adenosyl-L-methionine + Cobalt-precorrin 5B  (intracellular)
   Genes: Fraau_1287

19. cobalt-precorrin 5A acylhydrolase, EC 3.7.1.12
   H(+) + acetaldehyde + Cobalt-precorrin 5B <-> 2 H(+) + H2O + cobalt-precorrin 5  (intracellular)
   Genes: Fraau_1282 or Fraau_1300

20. precorrin-3A,NADH:oxygen oxidoreductase (20-hydroxylating), EC 1.14.13.83
   H(+) + NADH(2-) + precorrin-3A(7-) + dioxygen <-> precorrin-3B(7-) + H2O + NAD(+)  (intracellular)
   Genes: Fraau_1285

21. S-Adenosyl-L-methionine:uroporphyrin-III C-methyltransferase, EC 1.3.1.76, 2.1.1.107
   H(+) + NADH(2-) + sirohydrochlorin <-> NAD(+) + dihydrosirohydrochlorin  (intracellular)
   Genes: Fraau_2925

22. Uroporphyrinogen-III carboxy-lyase, EC 4.1.1.37
   4 H(+) + uroporphyrinogen III(8-) <-> 4 CO(2) + coproporphyrinogen III(4-)  (intracellular)
   Genes: Fraau_2916

23. Coproporphyrinogen:oxygen oxidoreductase(decarboxylating), EC 1.3.3.3
   2 H(+) + dioxygen + coproporphyrinogen III(4-) <-> 2 CO(2) + 2 H2O + protoporphyrinogen(2-)  (intracellular)
   Genes: Fraau_0084 or Fraau_0408

24. Uroporphyrinogen I carboxy-lyase, EC 4.1.1.37
   4 H(+) + uroporphyrinogen I <-> 4 CO(2) + coproporphyrinogen I  (intracellular)
   Genes: Fraau_2916

25. Hydroxymethylbilane hydro-lyase(cyclizing), EC 4.2.1.75
   H2O + uroporphyrinogen III(8-) <-> preuroporphyrinogen(8-)  (intracellular)
   Genes: Fraau_2956

26. porphobilinogen:(4-[2-carboxyethyl]-3-[carboxymethyl]pyrrol-2-yl)methyltransferase (hydrolysing), EC 2.5.1.61, 4.2.1.24, 4.3.1.8
   H2O + 4 porphobilinogen(1-) <-> 4 NH4(+) + preuroporphyrinogen(8-)  (intracellular)
   Genes: Fraau_3251

27. R05222, EC 2.7.7.62
   H(+) + GTP + adenosylcobinamide phosphate(1-) <-> diphosphate(3-) + adenosylcobinamide-GDP  (intracellular)
   Genes: Fraau_1293

28. R05223, EC 2.7.8.26
   H(+) + GMP(3-) + adenosylcobalamin <-> adenosylcobinamide-GDP + alpha-ribazole  (intracellular)
   Genes: Fraau_1296

29. R04594, EC 3.1.3.73
   alpha-ribazole + phosphate <-> alpha-ribazole 5'-phosphate(2-) + H2O  (intracellular)
   Genes: Fraau_1295

30. Nicotinate-nucleotide:dimethylbenzimidazole phospho-D-ribosyltransferase, EC 2.4.2.21
   H(+) + alpha-ribazole 5'-phosphate(2-) + nicotinate <-> 5,6-dimethylbenzimidazole + nicotinate beta-D-ribonucleotide  (intracellular)
   Genes: Fraau_1294

31. protoheme ferro-lyase (protoporphyrin-forming), EC 4.99.1.1
   2 H(+) + heme b <-> Fe(2+) + Protoporphyrin  (intracellular)
   Genes: Fraau_3009

32. S-Adenosyl-L-methionine:uroporphyrin-III C-methyltransferase, EC 4.99.1.4
   H(+) + 2 H(+) + siroheme <-> Fe(2+) + sirohydrochlorin  (intracellular)
   Genes: Fraau_2925

33. Magnesium-protoporphyrin IX chelatase, EC 6.6.1.1
   H2O + ATP + Mg(2+) + Protoporphyrin <-> 3 H(+) + ADP + phosphate + Mg-protoporphyrin  (intracellular)
   Genes: Fraau_1280

34. 5-aminolevulinate hydro-lyase (adding 5-aminolevulinate and cyclizing; porphobilinogen-forming), EC 4.2.1.24
   H(+) + 2 H2O + porphobilinogen(1-) <-> 2 5-aminolevulinate  (intracellular)
   Genes: Fraau_3156

35. Precorrin 8X 11,12-methylmutase, EC 5.4.1.2
   H(+) + precorrin-8X(7-) <-> hydrogenobyrinate  (intracellular)
   Genes: Fraau_1284

36. R05224, EC 6.3.5.9
   2 H2O + 2 ATP + 2 L-glutamine zwitterion + hydrogenobyrinate <-> 2 H(+) + 2 ADP + 2 L-glutamate + 2 phosphate + hydrogenobyrinate a,c-diamide  (intracellular)
   Genes: Fraau_1298

37. cobyrinate:L-glutamine amido-ligase (ADP-forming), EC 6.3.5.11
   2 H(+) + 2 ADP + 2 L-glutamate + 2 phosphate + cob(II)yrinic acid a,c diamide(4-) <-> cob(II)yrinate(6-) + 2 H2O + 2 ATP + 2 L-glutamine zwitterion  (intracellular)
   Genes: Fraau_1298

38. R05814, EC 5.4.1.2
   cob(II)yrinate(6-) <-> cobalt-precorrin-8X  (intracellular)
   Genes: Fraau_1284

39. R05225, EC 6.3.5.10
   4 H(+) + 4 ADP + adenosylcobyrate + 4 L-glutamate + 4 phosphate <-> adenosylcob(III)yrinate a,c-diamide + 4 H2O + 4 ATP + 4 L-glutamine zwitterion  (intracellular)
   Genes: Fraau_1292

40. ATP:cob(I)yrinic acid-a,c-diamide Cobeta-adenosyltransferase, EC 2.5.1.17
   H(+) + ATP + Cob(I)yrinate a,c diamide <-> adenosylcob(III)yrinate a,c-diamide + triphosphate(4-)  (intracellular)
   Genes: Fraau_0387 or Fraau_1299

41. ATP:cobinamide Cobeta-adenosyltransferase, EC 2.5.1.17
   H(+) + cob(I)inamide + ATP <-> triphosphate(4-) + adenosylcobinamide  (intracellular)
   Genes: Fraau_0387 or Fraau_1299

42. R05221, EC 2.7.1.156
   H(+) + ADP + adenosylcobinamide phosphate(1-) <-> ATP + adenosylcobinamide  (intracellular)
   Genes: Fraau_1293

43. R06558, EC 2.7.1.156
   H(+) + GTP + adenosylcobinamide <-> H(+) + GDP(2-) + adenosylcobinamide phosphate(1-)  (intracellular)
   Genes: Fraau_1293

44. adenosylcobyric acid:(R)-1-aminopropan-2-yl phosphate ligase, EC 6.3.1.10
   H(+) + ADP + adenosylcobinamide phosphate(1-) + phosphate <-> (R)-1-ammoniopropan-2-yl phosphate(1-) + ATP + adenosylcobyrate  (intracellular)
   Genes: Fraau_1290 or Fraau_1291

45. adenosylcobyric acid:(R)-1-aminopropan-2-ol ligase (ADP-forming), EC 6.3.1.10
   H(+) + adenosylcobinamide + ADP + phosphate <-> (2R)-2-hydroxypropylammonium + ATP + adenosylcobyrate  (intracellular)
   Genes: Fraau_1290 or Fraau_1291

46. adenosylcobinamide amidohydrolase, EC 3.5.1.90
   H2O + adenosylcobinamide <-> (2R)-2-hydroxypropylammonium + adenosylcobyrate  (intracellular)
   Genes: Fraau_1290 or Fraau_1291

47. hydrogenobyrinic-acid-a,c-diamide:cobalt cobalt-ligase (ADP-forming), EC 6.6.1.2
   H2O + ATP + Co(2+) + hydrogenobyrinate a,c-diamide <-> 3 H(+) + ADP + phosphate + cob(II)yrinic acid a,c diamide(4-)  (intracellular)
   Genes: Fraau_1279